Reactions with no subsystem in an organism or community that the file does not name
Subsystem of SRR9220675.asm1 (Gibbons-Lab/2021_microbiome_course_data), a genome-scale metabolic model of an organism or community that the file does not name. It holds 21 reactions and 17 genes.

1. Aryl alcohol dehydrogenase (AALDH)
   NADH + Phenylacetaldehyde <=> NAD+ + Phenylethyl alcohol  (cytosol)

2. Phosphoadenylyl selenate reductase  thioredoxin (ADSELR)
   3'-Phosphoadenylylselenate + Reduced thioredoxin => 2 H+ + Adenosine 3',5'-bisphosphate + Selenite + Oxidized thioredoxin  (cytosol)
   Genes: k141_55_19

3. Phosphomethylpyrimidine synthase (AHMMPS2)
   5-amino-1-(5-phospho-D-ribosyl)imidazole + S-Adenosyl-L-methionine => 4-Amino-2-methyl-5-phosphomethylpyrimidine + Carbon monoxide + 5'-Deoxyadenosine + Formate + H+ + L-Methionine  (cytosol)
   Genes: k141_22_39

4. 4-amino-5-hydroxymethyl-2-methylpyrimidine 5-phosphotransferase (ATP) (AHMMPDPT)
   4-Amino-2-methyl-5-phosphomethylpyrimidine + ATP => 2-Methyl-4-amino-5-hydroxymethylpyrimidine diphosphate + ADP + H+  (cytosol)

5. Biomass reaction (Growth)
   0.000223 10-Formyltetrahydrofolate + 0.513689 L-Alanine + 0.000223 S-Adenosyl-L-methionine + 0.295792 L-Arginine + 0.241055 L-Asparagine + 0.241055 L-Aspartate + 54.1248 ATP + 0.005205 Calcium + 0.005205 Chloride + 0.000576 CoA + 0.0001 Co2+ + 0.133508 CTP + 0.000709 Copper + 0.09158 L-Cysteine + 0.026166 DATP + 0.027017 DCTP + 0.027017 DGTP + 0.026166 DTTP + 0.000223 FAD + 0.006715 Fe2+ + 0.007808 Iron (Fe3+) + 0.26316 L-Glutamine + 0.26316 L-Glutamate + 0.612638 Glycine + 0.215096 GTP + 48.6015 H2O + 0.094738 L-Histidine + 0.290529 L-Isoleucine + 0.195193 Potassium + 0.450531 L-Leucine + 0.343161 L-Lysine + 0.153686 L-Methionine + 0.008675 Magnesium + 0.000223 5,10-Methylenetetrahydrofolate + 0.000691 Manganese + 0.0001 Menaquinol 8 + 0.001831 NAD+ + 0.000447 NADP+ + 0.185265 L-Phenylalanine + 0.221055 L-Proline + 0.000223 Pyridoxal 5'-phosphate + 0.000223 Riboflavin C17H20N4O6 + 0.215792 L-Serine + 0.004338 Sulfate + 0.000223 5,6,7,8-Tetrahydrofolate + 0.000223 Thiamine diphosphate + 0.253687 L-Threonine + 0.056843 L-Tryptophan + 0.137896 L-Tyrosine + 0.1 Undecaprenyl-diphospho-N-acetylmuramoyl-(N-acetylglucosamine)-L-ala-D-glu-meso-2,6-diaminopimeloyl-D-ala-D-ala + 0.144104 UTP + 0.423162 L-Valine + 0.000341 Zinc => 53.95 ADP + 53.95 H+ + 53.9457 Phosphate + 0.773903 Diphosphate  (cytosol)

6. Arginine deiminase (ARGDI_1)
   L-Arginine + H2O => L-Citrulline + H+ + Ammonia  (cytosol)
   Genes: k141_24_1

7. L-aspartate oxidase (deaminating; oxaloacetate) (ASPO5_2)
   L-Aspartate + H2O + O2 => Hydrogen peroxide + H+ + Ammonia + Oxaloacetate  (cytosol)
   Genes: k141_55_14

8. Carbamate kinase (CBMK4)
   ATP + CO2 + Ammonia => ADP + Carbamoyl phosphate + H+  (cytosol)
   Genes: k141_54_25

9. CTP synthase (NH3) (CTPS1_2)
   ATP + Ammonia + UTP => ADP + CTP + H+ + Phosphate  (cytosol)
   Genes: k141_22_6

10. Cysteine lyase (nadph) (CYSLY3)
   L-Cysteine + H+ + NADPH => L-Alanine + Hydrogen sulfide + NADP+  (cytosol)
   Genes: k141_11_2
   MetaNetX MNXR97005

11. FGFT
   N2-Formyl-N1-(5-phospho-D-ribosyl)glycinamide + 2 H+ + 5,6,7,8-Tetrahydrofolate => N1-(5-Phospho-D-ribosyl)glycinamide + H2O + 5,10-Methenyltetrahydrofolate  (cytosol)
   Genes: k141_48_7

12. Fumarate reductase NADH (FRDx)
   Fumarate + H+ + NADH => NAD+ + Succinate  (cytosol)
   Genes: k141_29_11

13. Glutamine synthetase (GLNS_1)
   ATP + L-Glutamate + Ammonia => ADP + L-Glutamine + Phosphate  (cytosol)
   Genes: k141_15_12

14. Glutamyl tRNA synthetase (GLUTRS_2)
   ATP + L-Glutamate + TRNA (Glu) => AMP + L-Glutamyl-tRNA(Glu) + Diphosphate  (cytosol)
   Genes: k141_17_6

15. Histidinol dehydrogenase (HISTDa_1)
   L-Histidinol + NAD+ => 2 H+ + L-Histidinal + NADH  (cytosol)
   Genes: k141_66_5

16. Histidinal dehydrogenase (HISTDb_1)
   H2O + L-Histidinal + NAD+ => H+ + L-Histidine + NADH  (cytosol)
   Genes: k141_66_5

17. 2C-methyl-D-erythritol 2,4 cyclodiphosphate dehydratase (FRDX) (MECDPDH3_syn)
   2-C-methyl-D-erythritol 2,4-cyclodiphosphate + 2 Reduced ferredoxin + H+ => 2 Oxidized ferredoxin + 1-hydroxy-2-methyl-2-(E)-butenyl 4-diphosphate + H2O  (cytosol)
   Genes: k141_68_56

18. NADH peroxidase (NADHPO), EC 1.11.1.1
   Hydrogen peroxide + H+ + NADH => 2 H2O + NAD+  (cytosol)
   Genes: k141_69_8
   Rhea 18509, 18510; KEGG R00090; MetaNetX MNXR101879

19. NADH oxidase (NOX), EC 1.6.3.1, 1.6.3.3
   H+ + NADH + O2 => Hydrogen peroxide + NAD+  (cytosol)
   Genes: k141_91_10 and k141_91_11
   Rhea 11264, 11265; KEGG R07171; MetaNetX MNXR102010

20. L-phenylalanine oxidoreductase (decarboxylating) (PHEOR)
   O2 + L-Phenylalanine => CO2 + H2O + 2 Phenylacetamide  (cytosol)

21. Amidase (AMID2_1)
   H2O + 2 Phenylacetamide => H+ + Ammonia + Phenylacetic acid  (cytosol)
   Genes: k141_96_16

Genes: k141_55_19, k141_22_39, k141_96_16, k141_24_1, k141_55_14, k141_54_25, k141_22_6, k141_11_2, k141_48_7, k141_29_11, k141_15_12, k141_17_6, k141_66_5, k141_68_56, k141_69_8, k141_91_10, k141_91_11